1547597.7 (emmamglass/ProbioticsAndWomensHealth): Lysine biosynthesis
Organism: Sanguibacteroides justesenii
12 reactions and 12 genes.
The model file names no subsystems; reactions are grouped by the subsystem or pathway that their identifiers have in BiGG, VMH, KEGG or MetaCyc, so a group may be only a fragment of its pathway.
The model names genes by KEGG entries, such as buy:D8S85_13545. These are probably homologs, not this organism's own genes.

reaction | equation | compartment | EC | gene rule | PMID
rxn17384_c: 2-Aminoadipic Aminotransferase | L-2-Aminoadipate + 2-Oxoglutarate ⇌ 2-Oxoadipate + L-Glutamate | cytosol | 2.6.1.39 | buy:D8S85_13545 or clb:Clo1100_2190 | -
rxn03087_c: N-Succinyl-L-2,6-Diaminoheptanedioate:2-Oxoglutarate Amino-Transferase | 2-Oxoglutarate + N-Succinyl-L-2,6-diaminopimelate ⇌ N-Succinyl-L-2-amino-6-oxopimelate + L-Glutamate | cytosol | 2.6.1.17 | - | -
rxn03031_c: Succinyl-Coa:2,3,4,5-Tetrahydropyridine-2,6-Dicarboxylate N-Succinyltransferase | H2O + Succinyl-CoA + tetrahydrodipicolinate ⇌ N-Succinyl-L-2-amino-6-oxopimelate + CoA | cytosol | 2.3.1.117 | - | -
rxn01973_c: N-Succinyl-LL-2,6-diaminoheptanedioate amidohydrolase | N-Succinyl-L-2,6-diaminopimelate + H2O ⇌ LL-2,6-Diaminopimelate + Succinate | cytosol | 3.5.1.18 | sgo:SGO_0459 | -
rxn01974_c: LL-2,6-Diaminoheptanedioate 2-epimerase | LL-2,6-Diaminopimelate ⇌ meso-2,6-Diaminopimelate | cytosol | 5.1.1.7 | - | -
rxn27788_c: DAP-decarboxylase | meso-2,6-Diaminopimelate + H+ → CO2 + L-Lysine | cytosol | 4.1.1.20 | osp:Odosp_3520 | -
rxn02011_c: Udp-N-Acetylmuramoyl-L-Alanyl-D-Glutamate:(L)-Meso-2,6-Diaminoheptanedioate Gamma-Ligase (Adp-Forming) | ATP + meso-2,6-Diaminopimelate + UDP-N-acetylmuramoyl-L-alanyl-D-glutamate → UDP-N-acetylmuramoyl-L-alanyl-D-gamma-glutamyl-meso-2-6-diaminopimelate + ADP + Phosphate + H+ | cytosol | 6.3.2.13 | buy:D8S85_05275 | -
rxn13914_c: UDP-N-acetylmuramoyl-L-alanyl-D-glutamyl-meso-2,6-diaminopimeloyl-D-alanyl-D-alanine synthetase | Ala-Ala + UDP-N-acetylmuramoyl-L-alanyl-D-gamma-glutamyl-meso-2-6-diaminopimelate + ATP ⇌ UDP-N-acetylmuramoyl-L-alanyl-D-glutamyl-6-carboxy-L-lysyl-D-alanyl- D-alanine + ADP + Phosphate + H+ | cytosol | 6.3.2.10, 6.3.2.15 | hmo:HM1_1592 or dsf:UWK_01734 or buy:D8S85_09325 or net:Neut_0908 | -
rxn01991_c: meso-2,6-diaminoheptanedioate:NADP+ oxidoreductase (deaminating) | H2O + NADP + meso-2,6-Diaminopimelate ⇌ L-2-Amino-6-oxopimelate + NADPH + NH3 + H+ | cytosol | 1.4.1.16 | buy:D8S85_12685 | -
rxn27816_c: (S)-2,3,4,5-tetrahydropyridine-2,6-dicarboxylate:NAD(P)+ oxidoreductase | tetrahydrodipicolinate + NAD ⇌ Dihydrodipicolinate + NADH + H+ | cytosol | 1.3.1.26 | buy:D8S85_02810 | -
rxn27815_c: (S)-2,3,4,5-tetrahydropyridine-2,6-dicarboxylate:NAD(P)+ oxidoreductase | NADP + tetrahydrodipicolinate ⇌ NADPH + H+ + Dihydrodipicolinate | cytosol | 1.3.1.26 | buy:D8S85_02810 | -
rxn03030_c: Acetyl-CoA:L-2,3,4,5-tetrahydrodipicolinate N2-acetyltransferase | H2O + Acetyl-CoA + tetrahydrodipicolinate ⇌ L-2-Acetamido-6-oxopimelate + CoA | cytosol | 2.3.1.89 | ppm:PPSC2_17475 | -

Genes: hmo:HM1_1592, dsf:UWK_01734, buy:D8S85_09325, net:Neut_0908, buy:D8S85_13545, clb:Clo1100_2190, sgo:SGO_0459, osp:Odosp_3520, buy:D8S85_05275, buy:D8S85_02810, buy:D8S85_12685, ppm:PPSC2_17475